One subsystem of Path2Models BMID000000141052, a genome-scale metabolic model of Escherichia coli (strain ATCC 55124 / KO11): 1 reaction and 1 gene.
The model assigns no subsystems; reactions are grouped by the KEGG pathway of their KEGG reaction, so a group may be only a fragment of its pathway. Arrows are two-way because the pipeline did not curate directions.

1. MNXR17580_i, EC 3.2.1.31
   H2O + MNXM9339 <=> D-glucopyranuronate + MNXM9322  (intracellular)
   Genes: EKO11_2159
   KEGG R07818

Subsystem: Glycosaminoglycan degradation